# Naphthalene degradation - Salmonella enterica subsp. enterica serovar Typhi Ty21a
KEGG pathway sent00626
Organism: Salmonella enterica subsp. enterica serovar Typhi Ty21a (Prokaryotes > Bacteria > Enterobacteria > Salmonella)
The steps and any description are KEGG's general ones. This genome's genes are matched to them by orthology.
Class: Metabolism > Xenobiotics biodegradation and metabolism

Reactions
1-Hydroxymethylnaphthalene => 1-Naphthaldehyde. 1-Hydroxymethylnaphthalene + NAD+ <=> 1-Naphthaldehyde + NADH + H+ (R06917, EC 1.1.1.1). Catalysed by alcohol dehydrogenase: TY21A_18075; acetaldehyde dehydrogenase / alcohol dehydrogenase: TY21A_08435; alcohol dehydrogenase, propanol-preferring: TY21A_07535.
(2-Naphthyl)methanol => 2-Naphthaldehyde. (2-Naphthyl)methanol + NAD+ <=> 2-Naphthaldehyde + NADH + H+ (R06927, EC 1.1.1.1). Catalysed by alcohol dehydrogenase: TY21A_18075; acetaldehyde dehydrogenase / alcohol dehydrogenase: TY21A_08435; alcohol dehydrogenase, propanol-preferring: TY21A_07535.
